Folate biosynthesis in Helicobacter pylori 26695
Subsystem of Helicobacter_pylori_26695_SEED_model (yw595/SEED), a genome-scale metabolic model of Helicobacter pylori 26695. It holds 8 reactions and 6 genes.
The model file names no subsystems; reactions are grouped by the subsystem or pathway that their identifiers have in BiGG, VMH, KEGG or MetaCyc, so a group may be only a fragment of its pathway.

reaction | equation | compartment | EC | gene rule | PMID
rxn03173_2: Dihydroneopterin triphosphate pyrophosphatase | H2O + 7,8-Dihydroneopterin 3'-triphosphate -> PPi + Dihydroneopterin phosphate | cytosol | 3.6.1.- | peg.1216 | -
rxn03168_2: Dihydroneopterin monophosphate dephosphorylase | H2O + Dihydroneopterin phosphate -> Phosphate + H+ + Dihydroneopterin | cytosol | 3.6.1.- | peg.1216 | -
rxn02504_2: 2-Amino-4-hydroxy-6-(D-erythro-1,2,3-trihydroxypropyl)-7,8- | Dihydroneopterin <-> Glycolaldehyde + 6-hydroxymethyl dihydropterin | cytosol | 4.1.2.25 | peg.1497 | -
rxn02200_2: 2-Amino-4-hydroxy-6-hydroxymethyl-7,8-dihydropteridine:4- | ABEE + 6-hydroxymethyl dihydropterin <-> H2O + Dihydropteroate | cytosol | 2.5.1.15 | peg.1220 | -
rxn01603_2: 7,8-dihydropteroate:L-glutamate ligase (ADP-forming) | ATP + L-Glutamate + Dihydropteroate -> ADP + Phosphate + H+ + Dihydrofolate | cytosol | 6.3.2.17 | peg.1531 | -
rxn02503_2: ATP:2-amino-4-hydroxy-6-hydroxymethyl-7,8-dihydropteridine | ATP + 6-hydroxymethyl dihydropterin <-> AMP + 2-Amino-4-hydroxy-6-hydroxymethyl-7-8-dihydropteridinediphosphate | cytosol | 2.7.6.3 | peg.1023 | -
rxn02201_2: 2-Amino-4-hydroxy-6-hydroxymethyl-7,8-dihydropteridine- | ABEE + 2-Amino-4-hydroxy-6-hydroxymethyl-7-8-dihydropteridinediphosphate -> PPi + Dihydropteroate | cytosol | 2.5.1.15 | peg.1220 | -
rxn03841_2: 4-amino-4-deoxychorismate pyruvate-lyase | ADC -> Pyruvate + H+ + ABEE | cytosol | 4.1.3.38 | peg.580 | -

Genes: peg.1497, peg.1220, peg.1216, peg.580, peg.1023, peg.1531